Plant polysaccharide degradation in Escherichia coli O104 H4 str 2009EL 2050
Subsystem of AGORA2 Escherichia coli O104 H4 str 2009EL 2050, a genome-scale metabolic model of Escherichia coli O104 H4 str 2009EL 2050, version 2.01. It holds 6 reactions and 6 genes.

1. UDP-apiose:apigenin 7-O-beta-D-glucoside 2-O-beta-D-apiofuranosyltransferase
   Apigenin 7-O-beta-D-glucoside + UDP-apiose <=> Apigenin 7-O-[beta-D-apiosyl-(1->2)-beta-D-glucoside] + H+ + UDP  (cytosol)
   Genes: O3M_RS20270

2. ATP:L-arabinose 1-phosphotransferase
   L-arabinose + ATP <=> ADP + beta-L-Arabinose 1-phosphate  (cytosol)
   Genes: O3M_RS25380 or WP_000144118.1

3. a-galactosidase (melibiose), EC 3.2.1.22
   H2O + Melibiose => D-Galactose + D-glucose  (cytosol)
   Genes: O3M_RS24220
   MetaNetX MNXR93706

4. a-galactosidase (stachyose), EC 3.2.1.22
   H2O + Stachyose <=> D-Galactose + Raffinose  (cytosol)
   Genes: O3M_RS24220
   MetaNetX MNXR35877

5. Raffinose galactohydrolase, EC 3.2.1.22
   H2O + Raffinose => D-Galactose + Sucrose  (cytosol)
   Genes: O3M_RS24220
   MetaNetX MNXR32322

6. sucrose hydrolyzing enzyme, EC 3.2.1.26
   H2O + Sucrose => D-Fructose + D-glucose  (cytosol)
   Genes: O3M_RS18725 or WP_000649004.1
   MetaNetX MNXR93687

Genes: O3M_RS20270, O3M_RS25380, WP_000144118.1, O3M_RS24220, O3M_RS18725, WP_000649004.1